One subsystem of A. balhimycina genome-scale model (Fxe/biomodels), a genome-scale metabolic model of an organism or community that the file does not name: 19 reactions and 19 genes.

1. 2-succinyl-5-enolpyruvyl-6-hydroxy-3-cyclohexene-1-carboxylic-acid synthase/2-succinyl-6-hydroxy-2,4-cyclohexadiene-1-carboxylate synthase, EC 2.2.1.9, 4.2.99.20
   AKG + ICHOR -> CO2 + PYR + SHCHC  (cytoplasm)
   Genes: G_0037

2. o-succinylbenzoate synthase, EC 4.2.1.113
   SHCHC -> OSB  (cytoplasm)
   Genes: G_0038

3. o-succinylbenzoate-CoA ligase, EC 6.2.1.26
   ATP + COA + OSB -> AMP + OSUCCBCOA + PPI  (cytoplasm)
   Genes: Contig1248.orf4

4. naphthoate synthase, EC 4.1.3.36
   OSUCCBCOA <-> COA + DHN  (cytoplasm)
   Genes: Contig641.orf1

5. 1,4-dihydroxy-2-naphthoate polyprenyltransferase, EC 2.5.1.74
   DHN + NPP -> CO2 + DMK + PPI  (cytoplasm)
   Genes: G_0039

6. demethylmenaquinone methyltransferase, EC 2.1.1.163
   DMK + SAM -> MK + SAH  (cytoplasm)
   Genes: Contig1573.orf2

7. demethylmenaquinone methyltransferase, EC 2.1.1.163
   DMK + SAM -> MK + SAH  (cytoplasm)
   Genes: Contig516.orf1

8. demethylmenaquinone methyltransferase, EC 2.1.1.163
   DMK + SAM -> MK + SAH  (cytoplasm)
   Genes: Contig787.orf2

9. o-succinylbenzoate-CoA ligase, EC 6.2.1.26
   ATP + COA + OSB -> AMP + OSUCCBCOA + PPI  (cytoplasm)
   Genes: Contig1257.orf1

10. o-succinylbenzoate-CoA ligase, EC 6.2.1.26
   ATP + COA + OSB -> AMP + OSUCCBCOA + PPI  (cytoplasm)
   Genes: Contig1259.orf1

11. o-succinylbenzoate-CoA ligase, EC 6.2.1.26
   ATP + COA + OSB -> AMP + OSUCCBCOA + PPI  (cytoplasm)
   Genes: Contig1516.orf2

12. o-succinylbenzoate-CoA ligase, EC 6.2.1.26
   ATP + COA + OSB -> AMP + OSUCCBCOA + PPI  (cytoplasm)
   Genes: Contig1592.orf5

13. o-succinylbenzoate-CoA ligase, EC 6.2.1.26
   ATP + COA + OSB -> AMP + OSUCCBCOA + PPI  (cytoplasm)
   Genes: Contig1832.orf6

14. o-succinylbenzoate-CoA ligase, EC 6.2.1.26
   ATP + COA + OSB -> AMP + OSUCCBCOA + PPI  (cytoplasm)
   Genes: Contig2058.orf3

15. o-succinylbenzoate-CoA ligase, EC 6.2.1.26
   ATP + COA + OSB -> AMP + OSUCCBCOA + PPI  (cytoplasm)
   Genes: Contig2066.orf3

16. o-succinylbenzoate-CoA ligase, EC 6.2.1.26
   ATP + COA + OSB -> AMP + OSUCCBCOA + PPI  (cytoplasm)
   Genes: Contig2116.orf11

17. isopentenyl-diphosphate D-isomerase, EC 5.3.3.2
   IPP <-> DMPP  (cytoplasm)
   Genes: G_0040

18. trans-pentaprenyltranstransferase, EC 2.5.1.33
   IPP + PPPP -> HPPP + PPI  (cytoplasm)
   Genes: G_0041

19. all-trans-nonaprenyl-diphosphate synthase geranyl-diphosphate specific and  all-trans-nonaprenyl diphosphate synthase geranylgeranyl-diphosphate specific, EC 2.5.1.84, 2.5.1.85
   IPP + OPP -> NPP + PPI  (cytoplasm)
   Genes: G_0042

Genes: Contig641.orf1, Contig1248.orf4, Contig1257.orf1, Contig1259.orf1, Contig1516.orf2, Contig1592.orf5, Contig1832.orf6, Contig2058.orf3, Contig2066.orf3, Contig2116.orf11, G_0037, G_0038, G_0039, Contig1573.orf2, Contig516.orf1, Contig787.orf2, G_0040, G_0041, G_0042

Subsystem: Ubiquinone and other quinone biosynthesis